model_cameo (sulheim/iKS1317): Folate Metabolism
Organism: Streptomyces coelicolor A3(2)
9 reactions and 15 genes.
The model file names no subsystems; reactions are grouped by the subsystem or pathway that their identifiers have in BiGG, VMH, KEGG or MetaCyc, so a group may be only a fragment of its pathway.

1. alkaline phosphatase (Dihydroneopterin) (AKP1), EC 3.1.3.1
   3 H2O + 2-Amino-4-hydroxy-6-(erythro-1,2,3-trihydroxypropyl)dihydropteridine triphosphate → Dihydroneopterin + 2 H+ + 3 Phosphate  (cytoplasm)
   Genes: SCO0828 or SCO1290 or SCO2068 or SCO2286

2. Glycolaldehyde dehydrogenase (GCALDD), EC 1.2.1.21
   Glycolaldehyde + H2O + NAD+ → Glycolate + NADH + 2 H+  (cytoplasm)
   Genes: SCO3486

3. formyltetrahydrofolate deformylase (FTHFD), EC 3.5.1.10
   H2O + 10-Formyltetrahydrofolate → Formate + H+ + 5,6,7,8-Tetrahydrofolate  (cytoplasm)
   Genes: SCO4403

4. Glycine Cleavage System (GLYCL), EC 1.4.4.2, 1.8.1.4, 2.1.2.10
   Glycine + 5,6,7,8-Tetrahydrofolate + NAD+ → Ammonium + NADH + 5,10-Methylenetetrahydrofolate + CO2  (cytoplasm)
   Genes: SCO5471 and SCO1378 and SCO5472 and (SCO0884 or SCO2180 or SCO4919)

5. methylenetetrahydrofolate dehydrogenase (NADP) (MTHFD), EC 1.5.1.5
   5,10-Methylenetetrahydrofolate + NADP+ ⇌ NADPH + 5,10-Methenyltetrahydrofolate  (cytoplasm)
   Genes: SCO4824

6. methenyltetrahydrofolate cyclohydrolase (MTHFC), EC 1.5.1.15, 3.5.4.9
   H2O + 5,10-Methenyltetrahydrofolate ⇌ H+ + 10-Formyltetrahydrofolate  (cytoplasm)
   Genes: SCO4824

7. Tetrahydrofolate aminomethyltransferase (THFAT), EC 2.1.2.10
   H2O + 5,10-Methenyltetrahydrofolate → 5-Formyltetrahydrofolate + H+  (cytoplasm)
   Genes: SCO5472

8. 5,10-methylenetetrahydrofolate reductase (NADH) (MTHFR2), EC 1.5.1.20
   5,10-Methylenetetrahydrofolate + 2 H+ + NADH → 5-Methyltetrahydrofolate + NAD+  (cytoplasm)
   Genes: SCO2103

9. tetrahydrofolate synthase (THFGLUS), EC 6.3.2.17
   L-Glutamate + 5,6,7,8-Tetrahydrofolate + ATP → Phosphate + ADP + THF-L-glutamate  (cytoplasm)
   Genes: SCO2614

Genes: SCO0828, SCO1290, SCO2068, SCO2286, SCO4403, SCO3486, SCO5471, SCO1378, SCO5472, SCO0884, SCO2180, SCO4919, SCO4824, SCO2103, SCO2614